EMBL GEMs Corynebacterium accolens ATCC 49725: Cofactor and Prosthetic Group Biosynthesis
Organism: Corynebacterium accolens ATCC 49725
113 reactions and 95 genes.
The model file names no subsystems; reactions are grouped by the subsystem or pathway that their identifiers have in BiGG, VMH, KEGG or MetaCyc, so a group may be only a fragment of its pathway.

- 4-Hydroxy-L-threonine + ATP -> ADP + H+ + O-Phospho-4-hydroxy-L-threonine in the cytosol. 4-Hydroxy-L-threonine kinase (EC 2.7.1), no gene assigned.
- L-Glutamate + 2-Oxo-3-hydroxy-4-phosphobutanoate <-> 2-Oxoglutarate + O-Phospho-4-hydroxy-L-threonine in the cytosol. O-Phospho-4-hydroxy-L-threonine:2-oxoglutarate aminotransferase (EC 2.6.1.52), encoded by serC [WP_005279841_1].
- 2-Oxoglutarate + H+ + Thiamine diphosphate -> CO2 + Succinate semialdehyde-thiamin diphosphate anion in the cytosol. 2-oxoglutarate decarboxylase (EC 4.1.1.71), encoded by menD [WP_005276802_1].
- Isochorismate + Succinate semialdehyde-thiamin diphosphate anion -> 2-Succinyl-6-hydroxy-2,4-cyclohexadiene-1-carboxylate + Pyruvate + Thiamine diphosphate in the cytosol. 2-succinyl-6-hydroxy-2,4-cyclohexadiene 1-carboxylate synthase, encoded by menD [WP_005276802_1].
- 2-Succinyl-6-hydroxy-2,4-cyclohexadiene-1-carboxylate -> H2O + O-Succinylbenzoate in the cytosol. O-succinylbenzoate-CoA synthase (EC 4.2.1.113), encoded by CACC_RS01785 [WP_005276775_1].
- ATP + Coenzyme A + O-Succinylbenzoate -> AMP + Diphosphate + O-Succinylbenzoyl-CoA in the cytosol. O-succinylbenzoate-CoA ligase (EC 6.2.1.26), encoded by menE [WP_005276767_1].
- O-Succinylbenzoyl-CoA -> Coenzyme A + 1,4-Dihydroxy-2-naphthoate in the cytosol. Naphthoate synthase (EC 4.1.3.36), encoded by CACC_RS01760 [WP_034653771_1].
- 1,4-Dihydroxy-2-naphthoate + All-trans-Octaprenyl diphosphate -> 2-Demethylmenaquinone 8 + CO2 + H+ + Diphosphate in the cytosol. 1,4-dihydroxy-2-naphthoate octaprenyltransferase, encoded by CACC_RS01745 [WP_005276765_1].
- Glyceraldehyde 3-phosphate + H+ + Pyruvate -> CO2 + 1-deoxy-D-xylulose 5-phosphate in the cytosol. 1-deoxy-D-xylulose 5-phosphate synthase (EC 2.2.1.7), encoded by dxs [WP_005278955_1].
- 1-deoxy-D-xylulose 5-phosphate + H+ + Nicotinamide adenine dinucleotide phosphate - reduced -> 2-C-methyl-D-erythritol 4-phosphate + Nicotinamide adenine dinucleotide phosphate in the cytosol. 1-deoxy-D-xylulose reductoisomerase (EC 1.1.1.267), encoded by dxr [WP_005278709_1].
- 2-C-methyl-D-erythritol 4-phosphate + CTP + H+ -> 4-(cytidine 5'-diphospho)-2-C-methyl-D-erythritol + Diphosphate in the cytosol. 2-C-methyl-D-erythritol 4-phosphate cytidylyltransferase (EC 2.7.7.60), encoded by ispD [WP_005279546_1].
- 4-(cytidine 5'-diphospho)-2-C-methyl-D-erythritol + ATP -> 2-phospho-4-(cytidine 5'-diphospho)-2-C-methyl-D-erythritol + ADP + H+ in the cytosol. 4-(cytidine 5'-diphospho)-2-C-methyl-D-erythritol kinase (EC 2.7.1.148), encoded by CACC_RS04110 [WP_005279951_1].
- 2-phospho-4-(cytidine 5'-diphospho)-2-C-methyl-D-erythritol -> 2-C-methyl-D-erythritol 2,4-cyclodiphosphate + CMP in the cytosol. 2-C-methyl-D-erythritol 2,4-cyclodiphosphate synthase (EC 4.6.1.12), encoded by ispF [WP_005279548_1].
- 2-C-methyl-D-erythritol 2,4-cyclodiphosphate + Nicotinamide adenine dinucleotide - reduced -> 1-hydroxy-2-methyl-2-(E)-butenyl 4-diphosphate + H2O + Nicotinamide adenine dinucleotide in the cytosol. 2C-methyl-D-erythritol 2,4 cyclodiphosphate dehydratase, encoded by ispG [WP_023017313_1].
- H+ + 1-hydroxy-2-methyl-2-(E)-butenyl 4-diphosphate + Nicotinamide adenine dinucleotide - reduced -> Dimethylallyl diphosphate + H2O + Nicotinamide adenine dinucleotide in the cytosol. 1-hydroxy-2-methyl-2-(E)-butenyl 4-diphosphate reductase (dmpp) (EC 1.17.1.2), encoded by CACC_RS04520 [WP_005280054_1] or rpsA [WP_005280312_1].
- Dimethylallyl diphosphate + Isopentenyl diphosphate -> Geranyl diphosphate + Diphosphate in the cytosol. Dimethylallyltranstransferase (EC 2.5.1.1), encoded by CACC_RS01870 [WP_005276810_1] or CACC_RS08090 [WP_005278395_1].
- Geranyl diphosphate + Isopentenyl diphosphate -> Farnesyl diphosphate + Diphosphate in the cytosol. Geranyltranstransferase (EC 2.5.1.10), encoded by CACC_RS01870 [WP_005276810_1] or CACC_RS08090 [WP_005278395_1] or CACC_RS04435 [WP_005282106_1].
- Farnesyl diphosphate + 5 Isopentenyl diphosphate -> All-trans-Octaprenyl diphosphate + 5 Diphosphate in the cytosol. Octaprenyl pyrophosphate synthase (EC 2.5.1.90), encoded by CACC_RS01870 [WP_005276810_1].
- Isopentenyl diphosphate <-> Dimethylallyl diphosphate in the cytosol. Isopentenyl-diphosphate D-isomerase (EC 5.3.3.2), encoded by idi [WP_005278064_1].
- H+ + 1-hydroxy-2-methyl-2-(E)-butenyl 4-diphosphate + Nicotinamide adenine dinucleotide - reduced -> H2O + Isopentenyl diphosphate + Nicotinamide adenine dinucleotide in the cytosol. 1-hydroxy-2-methyl-2-(E)-butenyl 4-diphosphate reductase (ipdp) (EC 1.17.1.2), encoded by CACC_RS04520 [WP_005280054_1] or rpsA [WP_005280312_1].
- ATP + L-Cysteine + 1-deoxy-D-xylulose 5-phosphate + L-Tyrosine -> 4-Methyl-5-(2-phosphoethyl)-thiazole + L-Alanine + AMP + CO2 + H+ + H2O + Diphosphate + 4-Hydroxy-benzyl alcohol in the cytosol. Thiazole phosphate synthesis, encoded by CACC_RS05805 [WP_005280343_1] or thiO [WP_005280345_1].
- 2-Methyl-4-amino-5-hydroxymethylpyrimidine diphosphate + 4-Methyl-5-(2-phosphoethyl)-thiazole + H+ -> Diphosphate + Thiamin monophosphate in the cytosol. Thiamine-phosphate diphosphorylase (EC 2.5.1.3), encoded by thiE [WP_005279237_1] or CACC_RS05820 [WP_005280346_1].
- ATP + Thiamin monophosphate -> ADP + Thiamine diphosphate in the cytosol. Thiamine-phosphate kinase (EC 2.7.4.16), encoded by CACC_RS05565 [WP_005280294_1].
- H2O + Thiamine diphosphate -> H+ + Phosphate + Thiamin monophosphate in the cytosol. Thiamin pyrophosphatase (EC 3.6.1.15), encoded by WP_035108205.1.
- L-Alanine + Pyridoxal 5'-phosphate -> Pyridoxamine 5'-phosphate + Pyruvate in the cytosol. Alanine transaminase, no gene assigned.
- H2O + Pyridoxamine 5'-phosphate -> Phosphate + Pyridoxamine in the cytosol. Hypothetical enyme (EC 3.1.3.74), encoded by CACC_RS08410 [WP_005278205_1].
- ATP + Pyridoxamine -> ADP + H+ + Pyridoxamine 5'-phosphate in the cytosol. Pyridoxamine kinase (EC 2.7.1.35), encoded by pdxY [WP_005278098_1].
- H2O + O2 + Pyridoxamine 5'-phosphate -> Hydrogen peroxide + Ammonium + Pyridoxal 5'-phosphate in the cytosol. Pyridoxamine 5'-phosphate oxidase (EC 1.4.3.5), encoded by CACC_RS11315 [WP_005275831_1].
- H2O + Pyridoxal 5'-phosphate -> Phosphate + Pyridoxal in the cytosol. Pyridoxal 5-phosphate phosphatase (EC 3.1.3.74), encoded by pdxY [WP_005278098_1] or CACC_RS08410 [WP_005278205_1] or CACC_RS10965 [WP_005279714_1] or CACC_RS04145 [WP_005279958_1].
- ATP + Pyridoxal -> ADP + H+ + Pyridoxal 5'-phosphate in the cytosol. Pyridoxal kinase (EC 2.7.1.35), encoded by pdxY [WP_005278098_1].
- 4-amino-4-deoxychorismate -> 4-Aminobenzoate + H+ + Pyruvate in the cytosol. 4-aminobenzoate synthase (EC 4.1.3.38), encoded by mltG [WP_005279040_1] or CACC_RS09730 [WP_035108542_1].
- 4-Aminobenzoate + 6-hydroxymethyl-dihydropterin pyrophosphate -> Dihydropteroate + Diphosphate in the cytosol. Dihydropteroate synthase (EC 2.5.1.15), encoded by folP [WP_005280110_1] or folP [WP_050755830_1].
- ATP + Dihydropteroate + L-Glutamate -> ADP + 7,8-Dihydrofolate + H+ + Phosphate in the cytosol. Dihydrofolate synthase (EC 6.3.2.17), encoded by folC [WP_005277926_1].
- 7,8-Dihydrofolate + H+ + Nicotinamide adenine dinucleotide phosphate - reduced <-> Nicotinamide adenine dinucleotide phosphate + 5,6,7,8-Tetrahydrofolate in the cytosol. Dihydrofolate reductase (EC 1.5.1.3), encoded by CACC_RS03850 [WP_005279880_1].
- 5-amino-1-(5-phospho-D-ribosyl)imidazole + H2O -> 4-Amino-2-methyl-5-phosphomethylpyrimidine + 2 Formate + 4 H+ in the cytosol. 4-amino-2-methyl-5-phosphomethylpyrimidine synthetase, encoded by thiC [WP_005280347_1].
- 4-Amino-2-methyl-5-phosphomethylpyrimidine + ATP -> 2-Methyl-4-amino-5-hydroxymethylpyrimidine diphosphate + ADP in the cytosol. Phosphomethylpyrimidine kinase (EC 2.7.4.7), encoded by CACC_RS06110 [WP_005279239_1].
- 2-Methyl-4-amino-5-hydroxymethylpyrimidine diphosphate + H2O -> 4-Amino-2-methyl-5-phosphomethylpyrimidine + H+ + Phosphate in the cytosol. 2-Methyl-4-amino-5-hydroxymethylpyrimidine diphosphatase, encoded by CACC_RS04145 [WP_005279958_1] or WP_035108205.1.
- 5-amino-1-(5-phospho-D-ribosyl)imidazole + H2O + Nicotinamide adenine dinucleotide -> 4-Amino-2-methyl-5-phosphomethylpyrimidine + 2 Formate + 3 H+ + Nicotinamide adenine dinucleotide - reduced in the cytosol. 4-amino-2-methyl-5-phosphomethylpyrimidine synthetase, encoded by thiC [WP_005280347_1].
- L-Aspartate + Menaquinone 8 -> H+ + Iminoaspartate + Menaquinol 8 in the cytosol. L-aspartate oxidase, no gene assigned.
- Dihydroxyacetone phosphate + Iminoaspartate -> 2 H2O + Phosphate + Quinolinate in the cytosol. Quinolinate synthase (EC 2.5.1.72), encoded by nadA [WP_050755836_1].
- 2 H+ + 5-Phospho-alpha-D-ribose 1-diphosphate + Quinolinate -> CO2 + Nicotinate D-ribonucleotide + Diphosphate in the cytosol. Nicotinate-nucleotide diphosphorylase (carboxylating) (EC 2.4.2.19), encoded by nadC [WP_005280009_1].
- L-Cysteine + Dethiobiotin -> L-Alanine + Biotin + 2 H+ in the cytosol. Biotin synthase (ala-L producing), encoded by bioB [WP_005276160_1].
- Dethiobiotin + 2 Sulfur <-> Biotin + Hydrogen sulfide in the cytosol. Biotin synthase (EC 2.8.1.6), encoded by bioB [WP_005276160_1].
- GTP + H2O -> Cyclic pyranopterin monophosphate + Diphosphate in the cytosol. Cyclic pyranopterin monophosphate synthase (EC 4.1.99.18), encoded by moaC [WP_005280185_1] and moaA [WP_005280187_1].
- Cyclic pyranopterin monophosphate + Cu2+ + 2 MoaD Protein with thiocarboxylate -> 5 H+ + 2 MoaD Protein with carboxylate + Molybdopterin in the cytosol. Molybdopterin synthase, no gene assigned.
- ATP + H+ + MoaD Protein with carboxylate -> MoaD Protein with bound AMP + Diphosphate in the cytosol. Molybdopterin synthase sulfurylase, no gene assigned.
- IscS with bound sulfur + MoaD Protein with bound AMP + Nicotinamide adenine dinucleotide - reduced -> AMP + IscS sulfur acceptor protein + MoaD Protein with thiocarboxylate + Nicotinamide adenine dinucleotide in the cytosol. MoaD sulfuration (nadh, assumed), no gene assigned.
- L-Cysteine + IscS sulfur acceptor protein -> L-Alanine + IscS with bound sulfur in the cytosol. ISC Cysteine desulfuration, encoded by CACC_RS05210 [WP_005280215_1].
- ATP + H+ + Molybdopterin -> Adenylated molybdopterin + Diphosphate in the cytosol. Molybdopterin adenylyltransferase (EC 2.7.7.75), encoded by CACC_RS00710 [WP_005276359_1].
- Molybdenum cofactor + Adenylated molybdopterin -> AMP + Bis-molybdenum cofactor + Cu2+ in the cytosol. Bis-molybdenum cofactor synthase, encoded by glp [WP_005279929_1].
- Bis-molybdenum cofactor + GTP + H+ -> Bis-molybdopterin mono-guanine dinucleotide + Diphosphate in the cytosol. Bis-molybdopterin guanine dinucleotide synthase (single GDP), encoded by mobA [WP_005280184_1].
- Bis-molybdopterin mono-guanine dinucleotide + GTP + H+ -> Bis-molybdopterin guanine dinucleotide + Diphosphate in the cytosol. Bis-molybdopterin guanine dinucleotide synthase, encoded by mobA [WP_005280184_1].
- 2 H+ + Molybdate + Adenylated molybdopterin -> AMP + Cu2+ + H2O + Molybdenum cofactor in the cytosol. Molybdenum cofactor synthase, encoded by glp [WP_005279929_1].
- D-Ribulose 5-phosphate -> 3,4-dihydroxy-2-butanone 4-phosphate + Formate + H+ in the cytosol. 3,4-Dihydroxy-2-butanone-4-phosphate synthase (EC 4.1.99.12), no gene assigned.
- 4-(1-D-Ribitylamino)-5-aminouracil + 3,4-dihydroxy-2-butanone 4-phosphate -> 6,7-Dimethyl-8-(1-D-ribityl)lumazine + 2 H2O + Phosphate in the cytosol. Riboflavin synthase (EC 2.5.1.78), encoded by CACC_RS06565 [WP_005279094_1] and ribH [WP_005279097_1].
- 2 6,7-Dimethyl-8-(1-D-ribityl)lumazine -> 4-(1-D-Ribitylamino)-5-aminouracil + Riboflavin in the cytosol. Riboflavin synthase (EC 2.5.1.9), encoded by CACC_RS06565 [WP_005279094_1] and ribH [WP_005279097_1].
- ATP + Riboflavin -> ADP + FMN + H+ in the cytosol. Riboflavin kinase (EC 2.7.1.26), encoded by CACC_RS07365 [WP_005278788_1] or CACC_RS06275 [WP_005279187_1].
- ATP + FMN + H+ -> Flavin adenine dinucleotide oxidized + Diphosphate in the cytosol. FMN adenylyltransferase (EC 2.7.7.2), encoded by CACC_RS07365 [WP_005278788_1].
- FMN + H+ + Nicotinamide adenine dinucleotide - reduced -> Reduced FMN + Nicotinamide adenine dinucleotide in the cytosol. FMN reductase (EC 1.5.1.42), encoded by CACC_RS00390 [WP_005276205_1] or CACC_RS06760 [WP_005279023_1] or CACC_RS08425 [WP_035108426_1].
- FMN + H+ + Nicotinamide adenine dinucleotide phosphate - reduced -> Reduced FMN + Nicotinamide adenine dinucleotide phosphate in the cytosol. FMN reductase (EC 1.5.1.39), encoded by CACC_RS00390 [WP_005276205_1] or CACC_RS06760 [WP_005279023_1].
- D-Erythrose 4-phosphate + H2O + Nicotinamide adenine dinucleotide <-> 4-Phospho-D-erythronate + 2 H+ + Nicotinamide adenine dinucleotide - reduced in the cytosol. Erythrose 4-phosphate dehydrogenase (EC 1.2.1.72), encoded by gap [WP_005279113_1].
- 4-Phospho-D-erythronate + Nicotinamide adenine dinucleotide <-> H+ + Nicotinamide adenine dinucleotide - reduced + 2-Oxo-3-hydroxy-4-phosphobutanoate in the cytosol. Erythronate 4-phosphate (4per) dehydrogenase (EC 1.1.1.290), no gene assigned.
- Flavin adenine dinucleotide oxidized + H+ + Nicotinamide adenine dinucleotide - reduced -> Flavin adenine dinucleotide reduced + Nicotinamide adenine dinucleotide in the cytosol. FAD reductase (EC 1.5.1.45), encoded by thiM [WP_005279236_1].
- Oxidized glutathione + H+ + Nicotinamide adenine dinucleotide phosphate - reduced <-> 2 Reduced glutathione + Nicotinamide adenine dinucleotide phosphate in the cytosol. Glutathione oxidoreductase (EC 1.8.1.7), encoded by mtr [WP_005278725_1].
- GTP + H2O -> 2-Amino-4-hydroxy-6-(erythro-1,2,3-trihydroxypropyl)dihydropteridine triphosphate + Formate + H+ in the cytosol. GTP cyclohydrolase I (EC 3.5.4.16), encoded by folE [WP_005279502_1].
- 2-Amino-4-hydroxy-6-(erythro-1,2,3-trihydroxypropyl)dihydropteridine triphosphate + H2O -> Dihydroneopterin monophosphate + H+ + Diphosphate in the cytosol. Dihydroneopterin triphosphate pyrophosphatase (EC 3.6.1.67), encoded by CACC_RS03390 [WP_005277548_1] or CACC_RS04835 [WP_005280137_1] or CACC_RS00745 [WP_035108344_1].
- Dihydroneopterin monophosphate + H2O -> Dihydroneopterin + Phosphate in the cytosol. Dihydroneopterin monophosphate dephosphorylase (EC 3.6.1.-), encoded by CACC_RS03390 [WP_005277548_1] or CACC_RS10060 [WP_005279518_1].
- Dihydroneopterin <-> 6-hydroxymethyl dihydropterin + Glycolaldehyde in the cytosol. Dihydroneopterin aldolase reversible (EC 4.1.2.25), encoded by folB [WP_005279504_1].
- 6-hydroxymethyl dihydropterin + ATP -> 6-hydroxymethyl-dihydropterin pyrophosphate + AMP + H+ in the cytosol. 6-hydroxymethyl-dihydropterin pyrophosphokinase (EC 2.7.6.3), no gene assigned.
- GTP + 3 H2O -> 2,5-Diamino-6-(ribosylamino)-4-(3H)-pyrimidinone 5'-phosphate + Formate + 2 H+ + Diphosphate in the cytosol. GTP cyclohydrolase II (25drapp) (EC 3.5.4.25), no gene assigned.
- 2,5-Diamino-6-(ribosylamino)-4-(3H)-pyrimidinone 5'-phosphate + H+ + H2O -> 5-Amino-6-(5'-phosphoribosylamino)uracil + Ammonium in the cytosol. Diaminohydroxyphosphoribosylaminopryrimidine deaminase (25drapp) (EC 3.5.4.26), encoded by WP_005279092.1.
- 5-Amino-6-(5'-phosphoribosylamino)uracil + H+ + Nicotinamide adenine dinucleotide phosphate - reduced -> 5-Amino-6-(5'-phosphoribitylamino)uracil + Nicotinamide adenine dinucleotide phosphate in the cytosol. 5-amino-6-(5-phosphoribosylamino)uracil reductase (EC 1.1.1.193), encoded by CACC_RS06970 [WP_005278967_1].
- 5-Amino-6-(5'-phosphoribitylamino)uracil + H2O -> 4-(1-D-Ribitylamino)-5-aminouracil + Phosphate in the cytosol. Pyrimidine phosphatase (EC 3.1.3.-), no gene assigned.
- ATP + GTP -> AMP + Guanosine 3'-diphosphate 5'-triphosphate + H+ in the cytosol. GTP diphosphokinase (EC 2.7.6.5), encoded by CACC_RS07860 [WP_005278511_1] or CACC_RS06825 [WP_005279002_1].
- Guanosine 3'-diphosphate 5'-triphosphate + H2O -> GTP + Diphosphate in the cytosol. Guanosine 3'-diphosphate 5'-triphosphate 3'-diphosphatase (EC 3.1.7.2), no gene assigned.
- 4-Amino-5-hydroxymethyl-2-methylpyrimidine + ATP -> 4-Amino-2-methyl-5-phosphomethylpyrimidine + ADP + H+ in the cytosol. Hydroxymethylpyrimidine kinase (ATP) (EC 2.7.1.49), encoded by pdxY [WP_005278098_1] or CACC_RS06110 [WP_005279239_1].
- Chorismate <-> Isochorismate in the cytosol. Isochorismate synthase (EC 5.4.4.2), encoded by CACC_RS05425 [WP_005280262_1].
- H2O + Isochorismate -> 2,3-Dihydro-2,3-dihydroxybenzoate + Pyruvate in the cytosol. Isochorismatase (EC 3.3.2.1), no gene assigned.
- 2,3-Dihydro-2,3-dihydroxybenzoate + Nicotinamide adenine dinucleotide <-> 2,3-Dihydroxybenzoate + H+ + Nicotinamide adenine dinucleotide - reduced in the cytosol. 2,3-dihydro-2,3-dihydroxybenzoate dehydrogenase (EC 1.3.1.28), encoded by cmrA [WP_035108396_1].
- 2,3-Dihydroxybenzoate + ATP -> (2,3-Dihydroxybenzoyl)adenylate + Diphosphate in the cytosol. 2,3-dihydroxybenzoate adenylate synthase (EC 2.7.7.58), no gene assigned.
- 3 (2,3-Dihydroxybenzoyl)adenylate + 3 L-seryl-AMP -> 6 AMP + Enterochelin + 9 H+ in the cytosol. Enterochelin synthase, encoded by CACC_RS08365 [WP_005278218_1].
- 3-Methyl-2-oxobutanoate + H2O + 5,10-Methylenetetrahydrofolate -> 2-Dehydropantoate + 5,6,7,8-Tetrahydrofolate in the cytosol. 3-methyl-2-oxobutanoate hydroxymethyltransferase (EC 2.1.2.11), encoded by panB [WP_005277923_1].
- 2-Dehydropantoate + H+ + Nicotinamide adenine dinucleotide phosphate - reduced -> Nicotinamide adenine dinucleotide phosphate + (R)-Pantoate in the cytosol. 2-dehydropantoate 2-reductase (EC 1.1.1.169), no gene assigned.
- Beta-Alanine + ATP + (R)-Pantoate -> AMP + H+ + (R)-Pantothenate + Diphosphate in the cytosol. Pantothenate synthase (EC 6.3.2.1), encoded by panC [WP_005277919_1] or CACC_RS10080 [WP_005279513_1].
- ATP + (R)-Pantothenate -> D-4'-Phosphopantothenate + ADP + H+ in the cytosol. Pantothenate kinase (EC 2.7.1.33), encoded by coaA [WP_005280031_1].
- D-4'-Phosphopantothenate + CTP + L-Cysteine -> N-((R)-4-Phosphopantothenoyl)-L-cysteine + CMP + H+ + Diphosphate in the cytosol. Phosphopantothenate-cysteine ligase (EC 6.3.2.5), encoded by coaBC [WP_035108465_1].
- N-((R)-4-Phosphopantothenoyl)-L-cysteine + H+ -> CO2 + Pantetheine 4'-phosphate in the cytosol. Phosphopantothenoylcysteine decarboxylase (EC 4.1.1.36), encoded by coaBC [WP_035108465_1].
- ATP + H+ + Pantetheine 4'-phosphate -> Dephospho-CoA + Diphosphate in the cytosol. Pantetheine-phosphate adenylyltransferase (EC 2.7.7.3), encoded by coaD [WP_005280301_1].
- ATP + Dephospho-CoA -> ADP + Coenzyme A + H+ in the cytosol. Dephospho-CoA kinase (EC 2.7.1.24), encoded by coaE [WP_005280314_1].
- H2O + Nicotinamide adenine dinucleotide -> AMP + 2 H+ + NMN in the cytosol. NAD diphosphatase (EC 3.6.1.9), encoded by CACC_RS03425 [WP_005277557_1] or ligA [WP_081445491_1].
- H2O + NMN -> H+ + Nicotinamide + Alpha-D-Ribose 5-phosphate in the cytosol. NMN nucleosidase (EC 3.2.2.14), no gene assigned.
- H2O + Nicotinamide -> Nicotinate + Ammonium in the cytosol. Nicotinamidase (EC 3.5.1.19), encoded by CACC_RS08215 [WP_005278330_1].
- ATP + H2O + Nicotinate + 5-Phospho-alpha-D-ribose 1-diphosphate -> ADP + Nicotinate D-ribonucleotide + Phosphate + Diphosphate in the cytosol. Nicotinic acid mononucleotide pyrophosphorylase (EC 6.3.4.21), encoded by CACC_RS09435 [WP_005277754_1].
- ATP + Nicotinamide adenine dinucleotide -> ADP + H+ + Nicotinamide adenine dinucleotide phosphate in the cytosol. NAD kinase (EC 2.7.1.23), encoded by CACC_RS05905 [WP_005279304_1].
- ATP + Deamino-NAD+ + Ammonium -> AMP + H+ + Nicotinamide adenine dinucleotide + Diphosphate in the cytosol. NAD synthase (nh3) (EC 6.3.1.5), encoded by nadE [WP_005277697_1].
- ATP + N Ribosylnicotinamide C11H15N2O5 -> ADP + H+ + NMN in the cytosol. Ribosylnicotinamide kinase (EC 2.7.1.22), encoded by CACC_RS10945 [WP_005279719_1].
- ATP + H+ + L-Serine <-> Diphosphate + L-seryl-AMP in the cytosol. (L-seryl)adenylate synthase, encoded by CACC_RS10180 [WP_005279476_1].
- Coproporphyrinogen III + 2 H+ + O2 -> 2 CO2 + 2 H2O + Protoporphyrinogen IX in the cytosol. Coproporphyrinogen oxidase (O2 required) (EC 1.3.3.3), encoded by hemW [WP_005278087_1].
- 1.5 O2 + Protoporphyrinogen IX -> 3 H2O + Protoporphyrin in the cytosol. Protoporphyrinogen oxidase (aerobic) (EC 1.3.3.4), encoded by CACC_RS01685 [WP_005276738_1] or prmC [WP_005280191_1].
- Fe2+ + Protoporphyrin -> 2 H+ + Protoheme in the cytosol. Ferrochelatase (EC 4.99.1.1), encoded by CACC_RS06340 [WP_005279165_1].
- L-Glutamate 1-semialdehyde <-> 5-Amino-4-oxopentanoate in the cytosol. Glutamate-1-semialdehyde aminotransferase (EC 5.4.3.8), encoded by hemL [WP_005276746_1].
- 2 5-Amino-4-oxopentanoate -> H+ + 2 H2O + Porphobilinogen in the cytosol. Porphobilinogen synthase (EC 4.2.1.24), encoded by hemB [WP_005281024_1].
- H2O + 4 Porphobilinogen -> Hydroxymethylbilane + 4 Ammonium in the cytosol. Hydroxymethylbilane synthase (EC 4.3.1.8), encoded by hemC [WP_005276726_1].
- Hydroxymethylbilane -> H2O + Uroporphyrinogen III in the cytosol. Uroporphyrinogen-III synthase (EC 4.2.1.75), encoded by WP_005276729.1.
- 2 S-Adenosyl-L-methionine + Uroporphyrinogen III -> 2 S-Adenosyl-L-homocysteine + Dihydrosirohydrochlorin + H+ in the cytosol. Uroporphyrinogen methyltransferase (EC 2.1.1.107), encoded by cobA [WP_005277501_1].
- Dihydrosirohydrochlorin + Nicotinamide adenine dinucleotide -> H+ + Nicotinamide adenine dinucleotide - reduced + Sirohydrochlorin in the cytosol. Sirohydrochlorin dehydrogenase (NAD) (EC 1.3.1.76), encoded by cobA [WP_005277501_1].
- Fe2+ + Sirohydrochlorin -> 3 H+ + Siroheme in the cytosol. Sirohydrochlorin ferrochelatase (EC 4.99.1.4), encoded by cobA [WP_005277501_1].
- Dihydrosirohydrochlorin + Nicotinamide adenine dinucleotide -> H+ + Nicotinamide adenine dinucleotide - reduced + Sirohydrochlorin 2 in the cytosol. SHCHD3, encoded by cobA [WP_005277501_1].
- 4 H+ + Uroporphyrinogen III -> 4 CO2 + Coproporphyrinogen III in the cytosol. Uroporphyrinogen decarboxylase (uroporphyrinogen III) (EC 4.1.1.37), encoded by hemE [WP_035108277_1].
- L-Glutamyl-tRNA(Glu) + H+ + Nicotinamide adenine dinucleotide phosphate - reduced -> L-Glutamate 1-semialdehyde + Nicotinamide adenine dinucleotide phosphate + TRNA (Glu) in the cytosol. Glutamyl-tRNA reductase (EC 1.2.1.70), encoded by CACC_RS01650 [WP_005276724_1].
- ATP + L-Glutamate + TRNA (Glu) -> AMP + L-Glutamyl-tRNA(Glu) + Diphosphate in the cytosol. Glutamyl-tRNA synthetase (EC 6.1.1.24), encoded by gluQRS [WP_005276435_1].
- H2O + Pyridoxine 5'-phosphate -> Phosphate + Pyridoxine in the cytosol. Pyridoxine 5-phosphate phosphatase (EC 3.1.3.74), encoded by pdxY [WP_005278098_1] or CACC_RS08410 [WP_005278205_1] or CACC_RS10965 [WP_005279714_1].
- ATP + Pyridoxine -> ADP + H+ + Pyridoxine 5'-phosphate in the cytosol. Pyridoxine kinase (EC 2.7.1.35), encoded by pdxY [WP_005278098_1].